One subsystem of AGORA2 Escherichia coli B185, a genome-scale metabolic model of Escherichia coli B185, version 2.01: 579 reactions and 114 genes.

1. Demand for ATP, Cytosolic
   ATP + H2O -> ADP + H+ + phosphate  (cytosol)

2. DNA replication
   -> DNA replication  (cytosol)
   Genes: ECDG_RS04075 and ECDG_RS00185 and (WP_001281251.1 or ECDG_RS12650) and ECDG_RS0122870 and (WP_001295576.1 or ECDG_RS17080) and (WP_000918815.1 or ECDG_RS07860 or WP_000783692.1) and unknown gene and (ECDG_RS04635 or WP_000072067.1) and unknown gene and ECDG_RS08010 and ECDG_RS11845 and unknown gene and ECDG_RS04625 and unknown gene and (ECDG_RS04620 or WP_000059111.1) and unknown gene and ECDG_RS20425 and unknown gene and ECDG_RS03295 and (WP_000126633.1 or ECDG_RS02690) and unknown gene and ECDG_RS18105 and ECDG_RS08080

3. Protein biosynthesis
   -> Protein biosynthesis  (cytosol)
   Genes: ECDG_RS06770 and ECDG_RS07295 and ECDG_RS06820 and ECDG_RS11370 and ECDG_RS06725 and ECDG_RS06800 and ECDG_RS14345 and ECDG_RS00260 and ECDG_RS06715 and ECDG_RS10915 and ECDG_RS06745 and ECDG_RS15070 and ECDG_RS06710 and (ECDG_RS06870 or WP_000004458.1) and ECDG_RS06780 and ECDG_RS06485 and ECDG_RS03040 and ECDG_RS07290 and ECDG_RS18155 and ECDG_RS20415 and ECDG_RS05010 and ECDG_RS06795 and ECDG_RS06730 and ECDG_RS06790 and ECDG_RS05400 and ECDG_RS00165 and ECDG_RS06735 and (ECDG_RS22325 or ECDG_RS0124620) and ECDG_RS06785 and ECDG_RS06670 and ECDG_RS01985 and ECDG_RS06720 and ECDG_RS10900 and ECDG_RS01735 and ECDG_RS11890 and ECDG_RS19180 and ECDG_RS06835 and ECDG_RS06765 and unknown gene and ECDG_RS15085 and ECDG_RS01990 and ECDG_RS15465 and ECDG_RS06805 and ECDG_RS06755 and ECDG_RS06825 and ECDG_RS03045 and ECDG_RS06675 and unknown gene and ECDG_RS06810 and unknown gene and ECDG_RS15080 and (ECDG_RS03290 or ECDG_RS22320) and ECDG_RS21180 and ECDG_RS07100 and ECDG_RS13255 and ECDG_RS05395 and ECDG_RS15065 and ECDG_RS07865 and ECDG_RS10555 and ECDG_RS05005 and ECDG_RS02000 and ECDG_RS06750 and ECDG_RS03050 and ECDG_RS01040 and unknown gene and ECDG_RS01030 and ECDG_RS14295 and ECDG_RS0124525 and ECDG_RS06760 and ECDG_RS06775 and ECDG_RS06740 and (ECDG_RS02350 or ECDG_RS09565) and ECDG_RS0124615 and ECDG_RS15075 and ECDG_RS19005 and ECDG_RS0124815 and ECDG_RS07105

4. RNA transcription
   -> RNA transcription  (cytosol)
   Genes: ECDG_RS03035 and unknown genes and ECDG_RS06830 and ECDG_RS03030 and (WP_001031057.1 or ECDG_RS07370) and unknown gene and ECDG_RS07910 and (WP_000575134.1 or ECDG_RS12190) and (ECDG_RS04615 or WP_000239730.1) and ECDG_RS0124095 and ECDG_RS10910 and (WP_000437371.1 or ECDG_RS07855)

Boundary reactions, cytosol, leaves the system: 4-Hydroxy-benzyl alcohol; 5-deoxyribose; 5-Methylthio-D-ribose; S-Adenosyl-4-methylthio-2-oxobutanoate; glycolaldehyde; Hydroquinone; Sodium; Biotin; 5-Deoxyadenosine; glycine betaine; KDO(2)-lipid IV(A) with laurate; [ThiS protein].

Boundary reactions, cytosol, both ways: 4,5-dihydroxy-2,3-pentanedione; Produced biomass; 5,6-Dimethylbenzimidazole; Sulfur; Thiocarboxy-[ThiS protein].

Boundary reactions, extracellular space, both ways: 1,5-Diaminopentane; 1-hydroxy S-ibuprofen; 1-hydroxy S-ibuprofen-glucuronide; 1-OH-midazolam-glucuronide; 1-OH-midazolam; 2-Dehydro-3-deoxy-D-gluconate; 2-Demethylmenaquinone 8; 2-hydroxy-atorvastatin-acid / ortho-hydroxy-atorvastatin acid; 2-hydroxy-atorvastatin-acyl-glucuronide; 2-hydroxy-atorvastatin-lactone / ortho-hydroxy-atorvastatin lactone; 2-hydroxy-atorvastatin-lactone-glucuronide; 2-hydroxy-S-ibuprofen; 2-hydroxy S-ibuprofen-glucuronide; 2-Oxobutanoate; 2-Hydroxycarbamazepine; 2-Hydroxy Carbamazepine Glucuronide; 2-Hydroxymetronidazole; 2-Hydroxymetronidazole Glucuronide; (3,4-dihydroxyphenyl)acetate; L-dopa; 3-hydroxy S-ibuprofen; 3-hydroxy S-ibuprofen-glucuronide; 3-Hydroxyphenylacetate; 3-methoxy-acetaminophen; 3-Hydroxycarbamazepine; 3-Hydroxy Carbamazepine Glucuronide; 3-Hydroxydesloratadine; 3-Hydroxydesloratadine Glucuronide; 3-Hydroxy N-Desethylamiodarone (3-Hydroxy_MDEA) (M8); 3-Hydroxy N-Desethylamiodarone Glucuronide (3-Hydroxy_MDEA_Glc) (M15); 3-Hydroxymorphinan; 3-Hydroxymorphinan O-Glucuronide; 4-Aminobutanoate; 4-Aminobenzoate; 4-Dehydroxytempol; 4-Dehydroxytempol 1-O-Glucuronide; 4-OH-midazolam-glucuronide; 4-Hydroxydiclofenac; 4-Hydroxydiclofenac Glucuronide; 4-Hydroxybenzyl Ketoprofen; 4-Hydroxybenzyl Ketoprofen Glucuronide; 4-Hydroxy Levamisole (M1); 4-Hydroxy Levamisole Glucuronide; 4-Hydroxymethamphetamine; 4-Hydroxymethamphetamine Glucuronide; 4-Hydroxypropanolol; 4-Hydroxypropranolol Glucuronide; 4-Hydroxytriazolam; 4-Hydroxy Triazolam Glucuronide; 4-Hydroxyvoriconazole; 4-Hydroxyvoriconazole Glucuronide; 4-OH-midazolam; 5-Aminosalicylic Acid (Mesalamine); 5-Fluorouracil; 5-Methyltetrahydrofolate; 5-Hydroxy-Sulfapyridine; 5-Hydroxy-Sulfapyridine-O-Glucuronide; 5-hydroxy-fluvastatin; 5-hydroxy-fluvastatin-glucuronide; 6-beta-OH-gliclazide; 6-beta-OH-gliclazide-glucuronide; 6-hydroxy-fluvastatin; 6-hydroxy-fluvastatin-glucuronide; 7-Aminoclonazepam; 7-beta-OH-gliclazide; 7-beta-OH-gliclazide-glucuronide; 7-Dehydrochenodeoxycholate; 3alpha,12alpha-Dihydroxy-7-oxo-5beta-cholanate; 7-hydroxy-Efavirenz; 7-hydroxy-Efavirenz Glucuronide; 8,14-Dihydroxyefavirenz; 8,14-Dihydroxyefavirenz Glucuronide; 8-hydroxy-Efavirenz; 8-hydroxy-Efavirenz Glucuronide; chenodeoxycholate; L-cysteate(1-); N-Hydroxylated Phenacetin; N-Hydroxylated Phenacetin Glucuronide; R-6-Hydroxywarfarin; R-6-Hydroxywarfarin Glucuronate; R-7-Hydroxywarfarin; R-7-Hydroxy Warfarin Glucuronate; R-8-Hydroxywarfarin; R-8-Hydroxywarfarin Glucuronate; S-4-Hydroxywarfarin; S-4-Hydroxywarfarin Glucuronate; S-6-Hydroxywarfarin; S-6-Hydroxywarfarin Glucuronate; Acetate; N-Acetyl-5-Aminosalicylic Acid; Acetyl 4-Aminobenzoylglycine; Acetyl 4-Aminobenzoylglycine Glucuronide; Acetaldehyde; N-acetyl-D-glucosamine; N-Acetylisoniazid; acetaminophen/ paracetamol; Acetaminophen Glucuronide; Acetaminophen glucuronide; Adenosine; Adenosylcobalamin; 2-Oxoglutarate; D-alanine; L-alanine; L-alanyl-L-aspartate; L-alanyl-L-glutamine; L-alanyl-L-glutamate; L-alanylglycine; L-alanyl-L-histidine; L-alanyl-L-leucine; L-alanyl-L-threonine; Allantoin; 4-Hydroxyalprazolam; 4-Hydroxyalprazolam Glucuronide; Alpha-Hydroxyalprazolam; Alpha-Hydroxyalprazolam Glucuronide; Desmethylalfentanil (AM14); Desmethylalfentanil Glucuronide (AM14 Glucuronide); AM1c (cyclosporine); AM1c-glucuronide (cyclosporine); N-(4-Hydroxyphenyl)Propanamide (AM5); N-(4-Hydroxyphenyl)Propanamide Glucuronide (AM5 Glucuronide); Desmethylnoralfentanil (AM6); Desmethylnoralfentanil Glucuronide (AM6 Glucuronide); Amiodarone; Carboxylamiodarone (M12); Carboxylamiodarone Glucuronide (M19); Amiodarone Glucuronide (M16); 4-Aminobenzoylglycine; 4-Aminobenzoylglycine Glucuronide; Oxidation Product Of M3 M6; Amantadine M6 Glucuronide; 7-Amino Nitrozepam; L-arabinose; Arbutin; L-arginine; L-asparagine; L-aspartate; atorvastatin-acid; atorvastatin-acyl-glucuronide / G2; atorvastatin-ether-glucuronide -G1; atorvastatin-lactone; atorvastatin-lactone-ether-glucuronide / G3; (Bis-(P-Hydroxyphenyl)-Pyridyl-2-Methane; Bis-(P-Hydroxy-Phenyl)-Pyridyl-2-Methane Glucuronide; BILR 355; BILR M10; BILR M12; BILR M14; BILR M15; BILR M16.

Boundary reactions, extracellular space, both ways: BILR M7; Bosentan; Bosentan Glucuronide; Biotin; butanesulfonate; benzoate; Benzoic Acid Glucuronide; Benzamide; calcium(2+); S-carboxy ibuprofen; S-carboxy ibuprofen glucuronide; Cob(I)alamin; Cob(II)alamin; Carbamazepine; Carbamazepine Glucuronide; Cadmium; CD6168; CD6168 Glucuronide; cellobiose; L-cysteinylglycine; Chloramphenicol; Chloramphenicol 3-Glucuronide; Choline; Cholate; Citrate; Chloride; Celecoxib; Carboxycelecoxib; Carboxycelecoxib Glucuronide; Celecoxib Glucuronide; Clopidogrel Carboxylic Acid; Clopidogrel Acyl-Beta-D-Glucuronide; Carbon dioxide; Co2+; L-Carnitine; cerivastatin-M1; cerivastatin-M23; cytosine; crotonobetaine; Cu2+; cerivastatin-M1-glucuronide; cerivastatin-M23-glucuronide; Cyanate; Cytidine; Clonazepam; Deaminated Amiodarone (M5); Deaminated Amiodarone Glucuronide (M14); 2-deoxyadenosine; Diclofenac; Diclofenac Acyl Glucuronide; deoxycholic acid; Deoxycytidine; Di-N-Desethylamiodarone (DDEA); Di-N-Desethylamiodarone Glucuronide Conjugate (DDEA_Glc); Desmethylastemizole; Desmethylastemozole Glucuronide; Gemcitabine; 2,2-Difluorodeoxyuridine; glycochenodeoxycholate; Deoxyguanosine; 5,6-Dihydro-5-fluorouracil; 2,3-dihydroxicinnamic acid; 3-(2,3-Dihydroxyphenyl)propanoate; Digoxin; Digoxin 16-Glucuronide; Deoxyinosine; Deleobuvir; Deleobuvir Glucuronide; Dimethylamine; Dimethyl sulfide; Dimethyl sulfoxide; 5-O-Desmethyl Donepezil; 6-O-Desmethyldonepezil; Donepezil Metabolite M11; Donepezil Metabolite M12; Donepezil Metabolite M13; Donepezil Metabolite M14; Donepezil Metabolite M9; Etravarine Dihydroxylated (M4, M5, M6); Etravarine Dihydroxylated Glucuronide; Dihydroxyvoriconazole; Dihydroxyvoriconazole Glucuronide; Dopamine; 2-deoxy-D-ribose; Deoxyuridine; Dextrorphan; Dextrorphan O-Glucuronide; Efavirenz; Efavirenz Glucuronide; Eltrombopag; Eltrombopag Glucuronide (M2); Eltrombopag M3 (Glucuronide Conjugate); Eltrombopag M4 (Glucuronide Conjugate); Estradiol c; 17beta-estradiol 3-glucosiduronic acid; Estriol c; 16-Glucuronide-estriol; Estrone cytosol; estrone 3-glucosiduronic acid; Ethanolamine; ethanesulfonate; Ethanol; Ezetimibe; Ezetimibe Glucuronide; formaldehyde; 5-Fluorocytosine; Fe2+; Fe3+; Ferrichrome; Folate; Formate; D-Fructose; D-Fructuronate; L-Fucose 1-phosphate; Fumarate; fluvastatin; fluvstatin-glucuronide; des-isopropyl-dihydro-fluvastatin-tetranor; des-isopropyl-dihydro-fluvastatin-tetranor-glucuronide; D-Glucose 6-phosphate; D-Galactose; D-Galactarate; D-Galactonate; galactitol; D-Galacturonate; D-Glucosamine; gamma-butyrobetaine; glycocholate; glucuronide-conjugate of 3-methoxy-acetaminophen; D-glucose; D-gluconate; D-glucarate(2-); D-glucuronate; L-glutamine; Galantamine; Galantamine Glucuronide; L-glutamate; Glycine; Glycyl-L-asparagine; Glycyl-L-aspartate; glycine betaine; Glycerol; Glycerol 3-phosphate; glycolate; Gly-Cys; Glycyl-L-glutamine; Glycyl-L-glutamate; Glycylleucine; Glycyl-L-methionine; Glycylphenylalanine.

Boundary reactions, extracellular space, both ways: Glycylproline; Glycyl-L-tyrosine; Gemfibrozil; Gemfibrozil 1-O-Beta-Glucuronide; Gemfibrozil M1 (4-Ring Hydroxylated Metabolite); Gemfibrozil M2 (Benzyl Alcohol Metabolite); Gemfibrozil M3 (Benzoic Acid Metabolite); M3 Glucuronide; M2 Glucuronide; M1 Glucuronide; Guanosine; glucuronide-thiomethyl-acetaminophen conjugate; proton; Hydrogen; Water; Hexadecanoate (n-C16:0); hexanesulfonate; Hg2+; L-histidine; Hesperetin; Hesperetin 3,7-Diglucuronide; Hesperetin 3-O-Glucuronide (Aglycone Of Hesperidin); Hesperetin 3-O-Sulfate; Hesperetin 3-O-Glucuronide 7-Sulfate; Hesperetin 7-O-Glucuronide (Aglycone Of Hesperidin); Hesperetin 7-O-Sulfate; Hesperetin 7-O-Glucuronide 3-Sulfate; Hypoxanthine; ibuprofen-S; ibuprofen acyl glucuronide; L-Idonate; L-isoleucine; Indomethacin; Indomethacin Glucuronide; indole-3-acetate; Indole; Inosine; Indinavir; Indanyl Glucuronide M1; Isethionic acid; Isoniazid; Isosorbide 5-Mononitrate; Isosorbide 5-Mononitrate 2-Beta-D-Glucuronide; potassium; Ketoprofen (2-(3-Benzoylphenyl)Propionic Acid); Ketoprofen Glucuronide; D-lactate; L-lactate; Lactulose; Lactose; L-leucine; Losartan-E3174/ losartan-M6; Losartan; Losartan-N1-glucuronide; Losartan-M4 (glucuronide derivative); Losartan-N2-glucuronide / Losartan-M7; L-lysine; L-malate; Maltose; Maltohexaose; maltotriose; D-Mannose; D-Mannose 6-phosphate; mannotriose (beta-1,4); Midazolam; Midazolam Glucuronide; Midazolam-Glucuronide; Melibiose; methanol; D-Methionine; L-methionine; L-methionyl-L-alanine; L-methionine-R-sulfoxide; L-Methionine Sulfoxide; magnesium; Misonidazole; Misonidazole Glucuronide; Mn2+; D-Mannitol; 3-(n-Morpholino)Propanesulfonic Acid; Menaquinone 7; Menaquinone 8; Morphine; Morphine 3-Glucuronide; Morphine 6-Glucuronide; methanesulfonate; Metronidazole; Metronidazole Beta-D-Glucuronide; Sodium; Nicotinate; Nicotinamide; Nitrosochloramphenicol; Ammonium; NMN; Nitrite; Nitrate; Nisoldipine (M5); Nisoldipine (M5) Glucuronide; Norverapamil; Norverapamil Glucuronide; Nitrazepam, Benzalin, Neozepam; O2; octadecanoate (n-C18:0); O-Desmethylepigalantamine; O-Desmethylepigalantamine Glucuronide; O-Desmethylgalantamine; O-Desmethylgalantamine Glucuronide; Etravarine Monohydroxylated (M1, M2, M3); Etravarine Monohydroxylated Glucuronide (M7); P-Hydroxyphenobarbital; Phenobarbital O-Glucuronide; Ornithine; oxalate(2-); phenylacetate; Lead; p-Cresol; L-phenylalanine; Protoheme; p-hydroxyphenylpropionic acid; 3-(3-Hydroxyphenyl)Propionate Glucuronide; Phenacetin Glucuronide; hydrogenphosphate; Pimelate; (R)-Pantothenate; Propionate; Diphosphate; Phenylpropanoate; L-proline; Probenecid; Probenecid Acyl Beta-D-Glucuronide; Prontosil; Prontosil Glucuronide; Propranolol; Propranolol Glucuronide; Paroxetine Mi; Paroxetine Mii; Paroxetine Mii Glucuronide; Paroxetine Mi Glucuronide; Putrescine; pitavastatin; pitavastatin-glucuronide; pravastatin; pravastatin glucuronide; Pyridoxamine; Pyridoxal; Pyridoxine; R406; Lactam N-Glucuronide Of R406; R529; Glucuronide R529.

Boundary reactions, extracellular space, both ways: R788 (Fostamatinib); Regorafenib; regorafenib-N-ß-glucuronide; Repaglinide; Repaglinide Acyl-Beta-D-Glucuronide; D-ribose; Riboflavin; L-Rhamnose; SKF 104557 (N-Despropyl Ropinirole); SKF 104557 Carbamyl Glucuronide; SKF 96990; SKF 96990 Glucuronide; Hydroxy Ropinirole; SKF 89124 Glucuronide; rosuvastatin; rosuvastatin-glucuronide; Salicin; Sb-611855 (Intermediate Of M3); Sb_Y (Intermediate Of M4); D-glucitol; SCH 488128; SCH 57871; SCH 57871 Glucuronide; selenate; selenite; D-serine; L-serine; Nw 1689 (N-Dealkylated Safinamide); Nw 1689 Acyl Glucuronide; Sulfathiazole; Sulfathiazole Glucuronide; Siroheme; simvastatin-acyl-glucuronide; 2-Sulfamoylacetylphenol; 2-Sulfamoylacetylphenol Glucuronide; simvastatin dihydroxy acid form; SN-38; SN38 glucuronide; sulfate; Spermidine; Sulfinpyrazone; Sulfinpyrazone Glucuronide; Sulfinpyrazone Sulfone; Sulfinpyrazone Sulfone Glucuronide; Sitagliptin; Sitagliptin M3 (Ether Glucuronide Conjugate Of A Hydroxylated Derivative); Sitagliptin M4 (N-Carbomyl Glucuronide Conjugate); Succinate; Sucrose; sulfoacetate; D-Tagaturonate; N-(2-Methyl-3-Chlorophenyl)-Anthranilic Acid; Taurine; taurocholate; taurochenodeoxycholate; Taurodeoxycholic acid; Troglitazone; Troglitazone Glucuronide; 5,6,7,8-Tetrahydrofolate; Thiamin; L-threonine; thiomethyl-sulphoxide-conjugate-acetaminophen; Thymidine; Tolfenamic Acid; Tolfenamic Acid 1A; Tolfenamic Acid 1B; Tolfenamic Acid 1X; Tolfenamic Acid 2; Tolfenamic Acid 2A; Tolfenamic Acid 3; Tolfenamic Acid 4; N-(2-Hydroxymethyl-3-Chlorophenyl)-Anthranilic Acid; N-(2-Hydroxymethyl-3-Chloro-4-Hydroxyphenyl)-Anthranilic Acid; N-(2-Formyl-3-Chlorophenyl) Anthranilic Acid; N-(2-Methyl-3- Chloro-4-Hydroxyphenyl)-Anthranilic Acid; Tolfenamic Acid M4A; N-(2-Methyl-3-Chloro-5-Hydroxyphenyl)-Anthranilic Acid; Tolfenamic Acid M5A; Tolfenamic Acid M5B; N-(2-Carboxy-3-Chlorophenyl)-Anthranilic Acid; N-(2-Methyl-3-Chloro-4-Metoxyphenyl)-Anthranilic Acid; Telmisartan; Telmisartan Glucuronide; trimethylamine; thiomethyl-conjugate-acetaminophen; Trimethylamine N-oxide; Tolcapone; Tolcapone N-Acetyl Amino Metabolite; Tolcapone N-Acetyl Amino Glucuronide; Tolcapone Amine Derivative; Tolcapone Amine Glucuronide; Tolcapone 3-Beta-D-Glucuronide; Tempol 1-O-Glucuronide And 4-O-Glucoside; Tempol 4-O-Glucoside; Tempol 4-O-Glucuronide; Tempol Hydroxylamine; Trehalose; L-tryptophan; thiomethyl-sulphoxide-acetaminophen-glucuronide; thiosulfate(2-); tetradecanoate (n-C14:0); L-tyrosine; uracil; Uridine; L-valine; Xanthine; aldehydo-D-xylose; Zinc.

Subsystem: Exchange/demand reaction